YT_bin_37_pep (JianfengLiu1/Biohydrogen_GEMs_iMeta): Methionine Metabolism
Organism: an organism or community that the file does not name
18 reactions and 9 genes.
The model file names no subsystems; reactions are grouped by the subsystem or pathway that their identifiers have in BiGG, VMH, KEGG or MetaCyc, so a group may be only a fragment of its pathway.

- Hydrogen sulfide + O-Succinyl-L-homoserine <=> H+ + L-Homocysteine + Succinate in the cytosol. O-succinylhomoserine lyase (H2S) (EC 2.5.1.-, 2.5.1.48), encoded by YT_bin_37_GM001117.
- S-Adenosyl-L-homocysteine + H2O <=> Adenosine + L-Homocysteine in the cytosol. Adenosylhomocysteinase (EC 3.3.1.1), no gene assigned.
- S-Adenosyl-L-methionine + L-Homocysteine => S-Adenosyl-L-homocysteine + H+ + L-Methionine in the cytosol. Homocysteine S-methyltransferase (EC 2.1.1.10), encoded by YT_bin_37_GM000509.
- ATP + H2O + L-Methionine => S-Adenosyl-L-methionine + Phosphate + Diphosphate in the cytosol. Methionine adenosyltransferase (EC 2.5.1.6), encoded by YT_bin_37_GM000155.
- H2O + L-Methionine => 2-Oxobutanoate + Methanethiol + Ammonium in the cytosol. Methionine g lyase (EC 4.4.1.11), encoded by YT_bin_37_GM001117.
- Hydrogen peroxide + L-Methionine => H2O + L-Methionine Sulfoxide in the cytosol. Methionine oxidation (spontaneous), spontaneous (no gene).
- L-Methionine Sulfoxide + Reduced thioredoxin => H2O + L-Methionine + Oxidized thioredoxin in the cytosol. L-methionine-S-oxide reductase (EC 1.8.4.13, 1.8.4.14), encoded by YT_bin_37_GM000553 or YT_bin_37_GM001192 or YT_bin_37_GM001221 or YT_bin_37_GM001553 or (YT_bin_37_GM001192 and YT_bin_37_GM001553).
- Hydrogen peroxide + L-Methionine => H2O + L-methionine-R-sulfoxide in the cytosol. Methionine oxidation 2 (spontaneous), spontaneous (no gene).
- L-methionine-R-sulfoxide + Reduced thioredoxin => H2O + L-Methionine + Oxidized thioredoxin in the cytosol. L-methionine-R-sulfoxide reductase (EC 1.8.4.14), encoded by YT_bin_37_GM000553 or YT_bin_37_GM001192 or YT_bin_37_GM001221 or (YT_bin_37_GM000553 and YT_bin_37_GM001192).
- L-Homocysteine + 5 Methyltetrahydropteroyltri L glutamate C25H36N8O12 <=> Tetrahydropteroyltri L glutamate C24H34N8O12 + L-Methionine in the cytosol. MS_1, encoded by YT_bin_37_GM000267.
- 5-Methyltetrahydrofolate + L-Homocysteine => L-Methionine + 5,6,7,8-Tetrahydrofolate in the cytosol. Methionine synthase (EC 2.1.1.13), no gene assigned.
- H2O + O-Succinyl-L-homoserine => 2-Oxobutanoate + H+ + Ammonium + Succinate in the cytosol. O succinylhomoserine lyase  elimination   reversible (EC 2.5.1.48, 4.2.99.9), encoded by YT_bin_37_GM001117.
- Acetyl-CoA + L-Homoserine <=> O Acetyl L homoserine + CoA in the cytosol. Homoserine O trans acetylase (EC 2.3.1.31), no gene assigned.
- O Acetyl L homoserine + Hydrogen sulfide => Acetate + H+ + L-Homocysteine in the cytosol. O acetylhomoserine  thiol  lyase (EC 2.5.1.49), encoded by YT_bin_37_GM001117.
- O Acetyl L homoserine + L-Cysteine <=> Acetate + L-Cystathionine + H+ in the cytosol. Metb1 (rev) (EC 2.5.1.48), encoded by YT_bin_37_GM001117.
- L-Cystathionine + H2O => 2-Oxobutanoate + L-Cysteine + Ammonium in the cytosol. Cystathionine g lyase (EC 4.4.1.1), encoded by YT_bin_37_GM001117.
- L-Cysteine + O-Succinyl-L-homoserine => L-Cystathionine + H+ + Succinate in the cytosol. O-succinylhomoserine lyase (L-cysteine) (EC 2.5.1.48), encoded by YT_bin_37_GM001117.
- L-Cystathionine + H2O => L-Homocysteine + Ammonium + Pyruvate in the cytosol. Cystathionine b-lyase (EC 4.4.1.8), encoded by YT_bin_37_GM000295 or YT_bin_37_GM001117.